Blood group biosynthesis in Homo sapiens
Subsystem of RPMI_8226 (SysBioChalmers/EnzymeConstrained_humanModels), a genome-scale metabolic model of Homo sapiens. It holds 15 reactions and 11 genes.

1. HMR_8275, EC 2.4.1.206
   LacCer pool + UDP-N-acetylglucosamine => H+ + lc3Cer + UDP  (Golgi apparatus)
   Genes: B3GNT5

2. HMR_8276, EC 2.4.1.-
   lc3Cer + UDP-galactose => H+ + lc4Cer + UDP  (Golgi apparatus)
   Genes: B3GALT5

3. HMR_8262, EC 2.4.1.69
   GDP-L-fucose + lc4Cer => GDP + H+ + type I H glycolipid  (Golgi apparatus)
   Genes: FUT1 or FUT2

4. 3-Galactosyl-N-Acetylglucosaminide 4-Alpha-L-Fucosyltransferase (HMR_8271), EC 2.4.1.65
   GDP-L-fucose + type I H glycolipid => GDP + glycolipid + H+  (Golgi apparatus)
   Genes: FUT6

5. HMR_8318, EC 2.4.99.6
   CMP-N-acetylneuraminate + lc4Cer => acngalacglcgalgluside heparan sulfate + CMP + H+  (Golgi apparatus)
   Genes: ST3GAL4 or ST3GAL3

6. HMR_8277, EC 2.4.1.-
   lc3Cer + UDP-galactose => H+ + lactoneotetraosylceramide + UDP  (Golgi apparatus)
   Genes: B3GNT3

7. HMR_8278, EC 2.4.1.-
   lactoneotetraosylceramide + UDP-N-acetylglucosamine => H+ + nLc5Cer + UDP  (Golgi apparatus)
   Genes: B3GNT2

8. UDP-GlcNac:Betagal Beta-1, 3-N-Acetylglucosaminyltransferase 3, Golgi Apparatus (B3GNT312g)
   nLc5Cer + UDP-galactose => H+ + nLc6Cer + UDP  (Golgi apparatus)
   Genes: B3GNT3
   Evidence: PMID 10072769

9. HMR_8291, EC 2.4.1.69
   GDP-L-fucose + nLc6Cer => GDP + H+ + VI2Fuc-nLc6  (Golgi apparatus)
   Genes: FUT1 or FUT2

10. HMR_8305
   nLc6Cer + UDP-N-acetylglucosamine => H+ + nLc7Cer + UDP  (Golgi apparatus)
   Genes: B3GNT2

11. HMR_8316, EC 2.4.1.150
   nLc6Cer + UDP-N-acetylglucosamine => G00077 + H+ + UDP  (Golgi apparatus)
   Genes: GCNT2

12. HMR_8317, EC 2.4.1.-
   G00077 [Golgi apparatus] + UDP-galactose [Golgi apparatus] => H+ [cytosol] + iso-nLc8Cer [cytosol] + UDP [Golgi apparatus]
   Genes: B3GNT3

13. HMR_8337, EC 2.4.99.10
   CMP-N-acetylneuraminate + nLc6Cer => CMP + H+ + VI3NeuAc-nLc6Cer  (Golgi apparatus)
   Genes: ST3GAL6

14. HMR_8280, EC 2.4.1.69
   GDP-L-fucose + lactoneotetraosylceramide => GDP + H+ + type II H glycolipid  (Golgi apparatus)
   Genes: FUT1 or FUT2

15. HMR_8325, EC 2.4.99.10
   CMP-N-acetylneuraminate + lactoneotetraosylceramide => CMP + H+ + sialyl-3-paragloboside  (Golgi apparatus)
   Genes: ST3GAL6

Genes: FUT1, FUT2, FUT6, B3GNT5, B3GALT5, B3GNT3, B3GNT2, GCNT2, ST3GAL4, ST3GAL3, ST3GAL6